Model Exported from COBRA Toolbox (emilpaulitz/PCM): glycerophospholipid metabolism
Organism: Arabidopsis thaliana
13 reactions and 51 genes.

reaction | equation | compartment | EC | gene rule | PMID
PLD_h1: phospholipase D | H2O, water [cytosol] + [GP0101] PC(16:0/18:2(9Z,12Z)) [outerChloroplastEnvelopeMembrane] => Choline [cytosol] + H+, proton [cytosol] + [GP1001] PA(16:0/18:2(9Z,12Z)), eukaryotic [outerChloroplastEnvelopeMembrane] | several | 3.1.4.4 | lcl_NC_003070.9_prot_NP_001322920.1_7679 or lcl_NC_003070.9_prot_NP_001322921.1_7678 or lcl_NC_003070.9_prot_NP_175666.1_7680 or lcl_NC_003071.7_prot_NP_001324696.1_6394 or lcl_NC_003071.7_prot_NP_565963.2_6393 or lcl_NC_003074.8_prot_NP_001326707.1_3137 or lcl_NC_003074.8_prot_NP_001326708.1_3136 or lcl_NC_003074.8_prot_NP_001326709.1_3132 or lcl_NC_003074.8_prot_NP_001326710.1_3135 or lcl_NC_003074.8_prot_NP_001326711.1_3134 or lcl_NC_003074.8_prot_NP_187214.2_928 or lcl_NC_003074.8_prot_NP_188194.1_2925 or lcl_NC_003074.8_prot_NP_188302.2_3133 or lcl_NC_003075.7_prot_NP_001328718.1_1688 or lcl_NC_003075.7_prot_NP_001328719.1_1689 or lcl_NC_003075.7_prot_NP_001329644.1_1690 or lcl_NC_003075.7_prot_NP_001329749.1_49 or lcl_NC_003075.7_prot_NP_001329750.1_47 or lcl_NC_003075.7_prot_NP_192920.3_1687 or lcl_NC_003075.7_prot_NP_192921.1_1691 or lcl_NC_003075.7_prot_NP_192922.1_1693 or lcl_NC_003075.7_prot_NP_567160.1_48 or lcl_NC_003075.7_prot_NP_849539.1_1686 or lcl_NC_003076.8_prot_NP_001318645.1_4352 or lcl_NC_003076.8_prot_NP_001331647.1_4353 or lcl_NC_003076.8_prot_NP_001331648.1_4355 or lcl_NC_003076.8_prot_NP_197919.1_4354 | -
PLD_h3: phospholipase D | H2O, water [cytosol] + [GP0101] PC(18:1(9Z)_18:2(9Z,12Z)) [outerChloroplastEnvelopeMembrane] => Choline [cytosol] + H+, proton [cytosol] + [GP1001] PA(18:1(9Z)_18:2(9Z,12Z)) [outerChloroplastEnvelopeMembrane] | several | 3.1.4.4 | lcl_NC_003070.9_prot_NP_001322920.1_7679 or lcl_NC_003070.9_prot_NP_001322921.1_7678 or lcl_NC_003070.9_prot_NP_175666.1_7680 or lcl_NC_003071.7_prot_NP_001324696.1_6394 or lcl_NC_003071.7_prot_NP_565963.2_6393 or lcl_NC_003074.8_prot_NP_001326707.1_3137 or lcl_NC_003074.8_prot_NP_001326708.1_3136 or lcl_NC_003074.8_prot_NP_001326709.1_3132 or lcl_NC_003074.8_prot_NP_001326710.1_3135 or lcl_NC_003074.8_prot_NP_001326711.1_3134 or lcl_NC_003074.8_prot_NP_187214.2_928 or lcl_NC_003074.8_prot_NP_188194.1_2925 or lcl_NC_003074.8_prot_NP_188302.2_3133 or lcl_NC_003075.7_prot_NP_001328718.1_1688 or lcl_NC_003075.7_prot_NP_001328719.1_1689 or lcl_NC_003075.7_prot_NP_001329644.1_1690 or lcl_NC_003075.7_prot_NP_001329749.1_49 or lcl_NC_003075.7_prot_NP_001329750.1_47 or lcl_NC_003075.7_prot_NP_192920.3_1687 or lcl_NC_003075.7_prot_NP_192921.1_1691 or lcl_NC_003075.7_prot_NP_192922.1_1693 or lcl_NC_003075.7_prot_NP_567160.1_48 or lcl_NC_003075.7_prot_NP_849539.1_1686 or lcl_NC_003076.8_prot_NP_001318645.1_4352 or lcl_NC_003076.8_prot_NP_001331647.1_4353 or lcl_NC_003076.8_prot_NP_001331648.1_4355 or lcl_NC_003076.8_prot_NP_197919.1_4354 | -
PLD_h2: phospholipase D | H2O, water [cytosol] + [GP0101] PC(18:2(9Z,12Z)/18:2(9Z,12Z)) [outerChloroplastEnvelopeMembrane] => Choline [cytosol] + H+, proton [cytosol] + [GP1001] PA(18:2(9Z,12Z)/18:2(9Z,12Z)) [outerChloroplastEnvelopeMembrane] | several | 3.1.4.4 | lcl_NC_003070.9_prot_NP_001322920.1_7679 or lcl_NC_003070.9_prot_NP_001322921.1_7678 or lcl_NC_003070.9_prot_NP_175666.1_7680 or lcl_NC_003071.7_prot_NP_001324696.1_6394 or lcl_NC_003071.7_prot_NP_565963.2_6393 or lcl_NC_003074.8_prot_NP_001326707.1_3137 or lcl_NC_003074.8_prot_NP_001326708.1_3136 or lcl_NC_003074.8_prot_NP_001326709.1_3132 or lcl_NC_003074.8_prot_NP_001326710.1_3135 or lcl_NC_003074.8_prot_NP_001326711.1_3134 or lcl_NC_003074.8_prot_NP_187214.2_928 or lcl_NC_003074.8_prot_NP_188194.1_2925 or lcl_NC_003074.8_prot_NP_188302.2_3133 or lcl_NC_003075.7_prot_NP_001328718.1_1688 or lcl_NC_003075.7_prot_NP_001328719.1_1689 or lcl_NC_003075.7_prot_NP_001329644.1_1690 or lcl_NC_003075.7_prot_NP_001329749.1_49 or lcl_NC_003075.7_prot_NP_001329750.1_47 or lcl_NC_003075.7_prot_NP_192920.3_1687 or lcl_NC_003075.7_prot_NP_192921.1_1691 or lcl_NC_003075.7_prot_NP_192922.1_1693 or lcl_NC_003075.7_prot_NP_567160.1_48 or lcl_NC_003075.7_prot_NP_849539.1_1686 or lcl_NC_003076.8_prot_NP_001318645.1_4352 or lcl_NC_003076.8_prot_NP_001331647.1_4353 or lcl_NC_003076.8_prot_NP_001331648.1_4355 or lcl_NC_003076.8_prot_NP_197919.1_4354 | -
R02241: acyl-CoA:1-acyl-sn-glycerol-3-phosphate 2-O-acyltransferase | CoA + Phosphatidate => 1-Acyl-sn-glycerol 3-phosphate + Acyl-CoA | chloroplast | 2.3.1.51 | ACC2 [AT1G36180] or ATS2 [AT4G30580] or lcl_NC_003075.7_prot_NP_194787.2_5545 | -
R00851: acyl-CoA:sn-glycerol-3-phosphate 1-O-acyltransferase | sn-Glycerol 3-phosphate + Acyl-CoA <=> CoA + 2 H+, proton + 1-Acyl-sn-glycerol 3-phosphate | chloroplast | 2.3.1.15 | ATS1 [AT1G32200] or lcl_NC_003070.9_prot_NP_174499.1_5818 or lcl_NC_003070.9_prot_NP_849738.1_5819 | -
R00842: sn-Glycerol-3-phosphate:NAD+ 2-oxidoreductase | NADH + H+, proton + Dihydroxyacetone phosphate => NAD+ + sn-Glycerol 3-phosphate | chloroplast | 1.1.1.8 | lcl_NC_003071.7_prot_NP_001324723.1_6111 or lcl_NC_003071.7_prot_NP_001324724.1_6109 or lcl_NC_003071.7_prot_NP_565939.1_6110 or lcl_NC_003076.8_prot_NP_198877.1_5857 | -
R00844: sn-glycerol-3-phosphate:NADP+ 2-oxidoreductase | NADP+ + sn-Glycerol 3-phosphate => NADPH + H+, proton + Dihydroxyacetone phosphate | chloroplast | 1.1.1.94 | lcl_NC_003071.7_prot_NP_001324723.1_6111 or lcl_NC_003071.7_prot_NP_001324724.1_6109 or lcl_NC_003071.7_prot_NP_565939.1_6110 | -
R01468: ATP:ethanolamine O-phosphotransferase | Adenosine 5-triphosphate + H+, proton + Ethanolamine => Adenosine 5-diphosphate + Ethanolamine phosphate | chloroplast | 2.7.1.82 | Potri.002G063700 or Potri.005G197500 or Potri.003G193000 or Potri.001G032000 or Potri.006G120700 | -
R01316: phosphatidylcholine 1-acylhydrolase | H2O, water + Phosphatidylcholine => Fatty acid + 2-Acyl-sn-glycero-3-phosphocholine | chloroplast | 3.1.1.32 | lcl_NC_003070.9_prot_NP_563660.1_339 or lcl_NC_003070.9_prot_NP_563748.1_996 or lcl_NC_003071.7_prot_NP_001324613.1_6930 or lcl_NC_003071.7_prot_NP_182008.1_6931 or lcl_NC_003074.8_prot_NP_001327423.1_9129 or lcl_NC_003074.8_prot_NP_001327424.1_9128 or lcl_NC_003074.8_prot_NP_191727.2_9130 or lcl_NC_003074.8_prot_NP_567131.1_9288 | -
R02054: phosphatidylethanolamine 1-acylhydrolase | H2O, water + Phosphatidylethanolamine => Fatty acid + 2-Acyl-sn-glycero-3-phosphoethanolamine | chloroplast | 3.1.1.32 | lcl_NC_003070.9_prot_NP_563660.1_339 or lcl_NC_003070.9_prot_NP_563748.1_996 or lcl_NC_003071.7_prot_NP_001324613.1_6930 or lcl_NC_003071.7_prot_NP_182008.1_6931 or lcl_NC_003074.8_prot_NP_001327423.1_9129 or lcl_NC_003074.8_prot_NP_001327424.1_9128 or lcl_NC_003074.8_prot_NP_191727.2_9130 or lcl_NC_003074.8_prot_NP_567131.1_9288 | -
R04034: 3-sn-phosphatidyl-L-serine sn-1 acylhydrolase | H2O, water + Phosphatidylserine => Fatty acid + 2-Acyl-sn-glycero-3-phosphoserine | chloroplast | 3.1.1.111, 3.1.1.32 | lcl_NC_003070.9_prot_NP_563660.1_339 or lcl_NC_003070.9_prot_NP_563748.1_996 or lcl_NC_003071.7_prot_NP_001324613.1_6930 or lcl_NC_003071.7_prot_NP_182008.1_6931 or lcl_NC_003074.8_prot_NP_001327423.1_9129 or lcl_NC_003074.8_prot_NP_001327424.1_9128 or lcl_NC_003074.8_prot_NP_191727.2_9130 or lcl_NC_003074.8_prot_NP_567131.1_9288 | -
R01030: sn-glycero-3-phosphocholine glycerophosphohydrolase | H2O, water + sn-Glycero-3-phosphocholine => 2 H+, proton + sn-Glycerol 3-phosphate + Choline | chloroplast | 3.1.4.2, 3.1.4.46 | lcl_NC_003074.8_prot_NP_566159.1_226 | -
R01470: sn-glycero-3-phosphoethanolamine glycerophosphohydrolase | H2O, water + sn-Glycero-3-phosphoethanolamine => 2 H+, proton + sn-Glycerol 3-phosphate + Ethanolamine | chloroplast | 3.1.4.2, 3.1.4.46 | lcl_NC_003074.8_prot_NP_566159.1_226 | -